Path2Models BMID000000141301: Citrate cycle (TCA cycle)
Organism: Deinococcus proteolyticus (strain ATCC 35074 / DSM 20540 / JCM 6276 / NBRC 101906 / NCIMB 13154 / VKM Ac-1939 / CCM 2703)
26 reactions and 38 genes.
The model assigns no subsystems; reactions are grouped by the KEGG pathway of their KEGG reaction, so a group may be only a fragment of its pathway. Arrows are two-way because the pipeline did not curate directions.

reaction | equation | compartment | EC | gene rule | PMID
MNXR5404_i: oxalosuccinate carboxy-lyase (2-oxoglutarate-forming) | H(+) + oxalatosuccinate(3-) ⇌ CO(2) + 2-oxoglutarate | intracellular | 1.1.1.41, 1.1.1.42, 4.1.1.- | Deipr_0474 or MetaCyc_GCFA_492_MONOMER | -
MNXR59171_i: R00621 | 2 H(+) + 2-oxoglutarate + Thiamine diphosphate ⇌ CO(2) + 3-Carboxy-1-hydroxypropyl-ThPP | intracellular | 1.2.4.2 | Deipr_1755 or Deipr_0027 or Deipr_1754 or Deipr_2271 | -
MNXR59473_i: R03316 | [Dihydrolipoyllysine-residue succinyltransferase] S-succinyldihydrolipoyllysine + Thiamine diphosphate ⇌ 3-Carboxy-1-hydroxypropyl-ThPP + Enzyme N6-(lipoyl)lysine | intracellular | 1.2.4.2 | Deipr_1755 or Deipr_0027 or Deipr_1754 or Deipr_2271 | -
MNXR59470_i: R03270 | H(+) + [Dihydrolipoyllysine-residue acetyltransferase] S-acetyldihydrolipoyllysine + Thiamine diphosphate ⇌ 2-Hydroxyethyl-ThPP + Enzyme N6-(lipoyl)lysine | intracellular | 1.2.4.1 | Deipr_1252 or Deipr_1843 or Deipr_1844 or Deipr_0027 or Deipr_1251 or Deipr_1970 or Deipr_2271 | -
MNXR59103_i: pyruvate:thiamin diphosphate acetaldehydetransferase (decarboxylating) | H(+) + H(+) + pyruvate + Thiamine diphosphate ⇌ CO(2) + 2-Hydroxyethyl-ThPP | intracellular | 1.2.4.1, 2.2.1.6, 4.1.1.1 | Deipr_1252 or Deipr_1843 or Deipr_1844 or Deipr_0364 or Deipr_0365 or Deipr_0027 or Deipr_1251 or Deipr_1970 or Deipr_2271 or MetaCyc_GCFA_1283_MONOMER or MetaCyc_GCFA_1893_MONOMER or MetaCyc_GCFA_1894_MONOMER | -
MNXR4383_i: ATP:oxaloacetate carboxy-lyase (transphosphorylating;phosphoenolpyruvate-forming) | CO(2) + ADP + phosphoenolpyruvate ⇌ ATP + oxaloacetate | intracellular | 4.1.1.49 | Deipr_0924 or Deipr_0388 or MetaCyc_GCFA_952_MONOMER | -
MNXR1298_i: acetyl-CoA:oxaloacetate C-acetyltransferase (thioester-hydrolysing) | H2O + acetyl-CoA(4-) + oxaloacetate ⇌ H(+) + CoA + citrate | intracellular | 2.3.3.1, 2.3.3.3, 4.1.3.7 | Deipr_0432 or Deipr_0444 or Deipr_2520 or MetaCyc_GCFA_449_MONOMER | -
MNXR443_i: citrate hydro-lyase (cis-aconitate-forming) | H2O + cis-aconitate(3-) ⇌ citrate | intracellular | 4.2.1.3, 4.2.1.4 | Deipr_1153 or MetaCyc_GCFA_1183_MONOMER | -
MNXR389_i: acetyl-CoA:oxaloacetate C-acetyltransferase [(pro-S)-carboxymethyl-forming, ADP-phosphorylating] | CoA + citrate + ATP ⇌ acetyl-CoA(4-) + oxaloacetate + ADP + phosphate | intracellular | 2.3.3.8, 4.1.3.6 | Deipr_0432 or Deipr_0444 or Deipr_2520 | -
MNXR15075_i: acetyl-CoA:enzyme N6-(dihydrolipoyl)lysine S-acetyltransferase | dihydrolipoylprotein + acetyl-CoA(4-) ⇌ CoA + [Dihydrolipoyllysine-residue acetyltransferase] S-acetyldihydrolipoyllysine | intracellular | 2.3.1.12 | Deipr_1251 or Deipr_1970 or Deipr_0027 or Deipr_1252 or Deipr_1843 or Deipr_1844 or Deipr_2271 | -
MNXR56605_i: pyruvate:ferredoxin 2-oxidoreductase (CoA-acetylating) | H(+) + CO(2) + reduced ferredoxin + acetyl-CoA(4-) ⇌ CoA + oxidized ferredoxin + pyruvate | intracellular | 1.2.7.-, 1.2.7.1 | Deipr_0027 or Deipr_1251 or Deipr_1252 or Deipr_1843 or Deipr_1844 or Deipr_1970 or Deipr_2271 | -
MNXR3972_i: 2-oxoglutarate:ferredoxin oxidoreductase (decarboxylating) | 2 H(+) + CO(2) + 2 reduced ferredoxin + succinyl-CoA(5-) ⇌ CoA + 2 oxidized ferredoxin + 2-oxoglutarate | intracellular | 1.2.7.3 | Deipr_0027 or Deipr_1754 or Deipr_1755 or Deipr_2271 | -
MNXR31728_i: Isocitrate:NAD+ oxidoreductase (decarboxylating) | NAD(+) + isocitrate(3-) ⇌ NADH(2-) + CO(2) + 2-oxoglutarate | intracellular | 1.1.1.286, 1.1.1.41 | Deipr_0474 | -
MNXR55831_i: GTP:oxaloacetate carboxy-lyase (adding GTP;phosphoenolpyruvate-forming) | H(+) + oxaloacetate + GTP ⇌ CO(2) + GDP(2-) + phosphoenolpyruvate | intracellular | 4.1.1.32 | Deipr_0388 or Deipr_0924 | -
MNXR57656_i: ITP:oxaloacetate carboxy-lyase (adding ITP; phosphoenolpyruvate-forming) | H(+) + CO(2) + phosphoenolpyruvate + IDP ⇌ ITP(3-) + oxaloacetate | intracellular | 4.1.1.32, 4.1.1.49 | Deipr_0388 or Deipr_0924 | -
MNXR59181_i: Succinate:CoA ligase (IDP-forming) | H(+) + phosphate + IDP + succinyl-CoA(5-) ⇌ CoA + succinate(2-) + ITP(3-) | intracellular | 6.2.1.4 | Deipr_0965 or Deipr_0966 | -
MNXR4958_i: Succinate:CoA ligase (ADP-forming) | ADP + phosphate + succinyl-CoA(5-) ⇌ CoA + succinate(2-) + ATP | intracellular | 6.2.1.4, 6.2.1.5 | Deipr_0965 or Deipr_0966 | -
MNXR55927_i: Succinate:CoA ligase (GDP-forming) | H(+) + CoA + succinate(2-) + GTP ⇌ GDP(2-) + phosphate + succinyl-CoA(5-) | intracellular | 6.2.1.4 | Deipr_0965 or Deipr_0966 | -
MNXR15076_i: succinyl-CoA:enzyme N6-(dihydrolipoyl)lysine S-succinyltransferase | dihydrolipoylprotein + succinyl-CoA(5-) ⇌ CoA + [Dihydrolipoyllysine-residue succinyltransferase] S-succinyldihydrolipoyllysine | intracellular | 2.3.1.61 | Deipr_1754 or Deipr_0027 or Deipr_1755 or Deipr_2271 | -
MNXR35686_i: Succinate:ubiquinone oxidoreductase | succinate(2-) + Ubiquinone ⇌ Ubiquinol + fumarate(2-) | intracellular | 1.3.5.1 | Deipr_0994 or Deipr_0995 or Deipr_0996 or Deipr_0997 | -
MNXR2338_i: (S)-malate hydro-lyase (fumarate-forming) | H2O + fumarate(2-) ⇌ (S)-malate | intracellular | 4.2.1.2 | Deipr_1747 or MetaCyc_GCFA_1792_MONOMER | -
MNXR3464_i: (S)-malate:NAD+ oxidoreductase | H(+) + NADH(2-) + oxaloacetate ⇌ NAD(+) + (S)-malate | intracellular | 1.1.1.299, 1.1.1.37, 1.1.1.38 | Deipr_0097 or MetaCyc_GCFA_106_MONOMER | -
MNXR60456_i: enzyme N6-(dihydrolipoyl)lysine:NAD+ oxidoreductase | H(+) + NADH(2-) + Enzyme N6-(lipoyl)lysine ⇌ dihydrolipoylprotein + NAD(+) | intracellular | 1.8.1.4 | Deipr_0027 or Deipr_2271 or Deipr_1754 or Deipr_1755 or Deipr_1971 or Deipr_1972 or Deipr_1251 or Deipr_1252 or Deipr_1843 or Deipr_1844 or Deipr_1970 | -
MNXR4112_i: Pyruvate:carbon-dioxide ligase (ADP-forming) | pyruvate + ATP + bicarbonate ⇌ H(+) + oxaloacetate + ADP + phosphate | intracellular | 6.4.1.1 | MetaCyc_GCFA_1384_MONOMER | -
MNXR35657_i: Isocitrate:NADP+ oxidoreductase | H(+) + oxalatosuccinate(3-) + NADPH ⇌ NADP(+) + isocitrate(3-) | intracellular | 1.1.1.42 | Deipr_0474 | -
MNXR30609_i: isocitrate hydro-lyase (cis-aconitate-forming) | H2O + cis-aconitate(3-) ⇌ isocitrate(3-) | intracellular | 4.2.1.3 | Deipr_1153 | -

Genes: Deipr_1252, Deipr_1843, Deipr_1844, Deipr_0364, Deipr_0365, Deipr_0027, Deipr_1251, Deipr_1970, Deipr_2271, MetaCyc_GCFA_1283_MONOMER, MetaCyc_GCFA_1893_MONOMER, MetaCyc_GCFA_1894_MONOMER, Deipr_1754, Deipr_1755, Deipr_1971, Deipr_1972, Deipr_0924, Deipr_0388, MetaCyc_GCFA_952_MONOMER, Deipr_0965, Deipr_0966, Deipr_0474, MetaCyc_GCFA_492_MONOMER, Deipr_1747, MetaCyc_GCFA_1792_MONOMER, Deipr_1153, MetaCyc_GCFA_1183_MONOMER, Deipr_0432, Deipr_0444, Deipr_2520, MetaCyc_GCFA_449_MONOMER, Deipr_0097, MetaCyc_GCFA_106_MONOMER, Deipr_0994, Deipr_0995, Deipr_0996, Deipr_0997, MetaCyc_GCFA_1384_MONOMER